Phosphonate and phosphate metabolism in an organism or community that the file does not name
Subsystem of SRR9222033.asm1 (Gibbons-Lab/2021_microbiome_course_data), a genome-scale metabolic model of an organism or community that the file does not name. It holds 3 reactions and 3 genes.
The model file names no subsystems; reactions are grouped by the subsystem or pathway that their identifiers have in BiGG, VMH, KEGG or MetaCyc, so a group may be only a fragment of its pathway.

reaction | equation | compartment | EC | gene rule | PMID
PHHL2 | Phosphonoacetaldehyde + H2O + H+ + NAD+ => NADH + Phosphonoacetate | cytosol | - | k141_92_9 | -
PHHL | H2O + Phosphonoacetate <=> Acetate + 3 H+ + Phosphate | cytosol | - | - | -
PHNO | H2O + NAD+ + Phosphonate <=> 3 H+ + NADH + Phosphate | cytosol | - | k141_102_22 or k141_102_23 | -